De Novo Triacylglycerol Biosynthesis TG(21:0/14:0/14:0) (SMP0101037, PW102077)

Organism: Mus musculus
Category: Metabolite Pathway / Metabolic
Propagated by homology from SMP0026307

Description
A triglyceride (TG, triacylglycerol, TAG, or triacylglyceride) is an ester derived from glycerol and three fatty acids. Triglycerides are the main constituents of body fat in humans and other animals, as well as vegetable fat. They are also present in the blood to enable the bidirectional transference of adipose fat and blood glucose from the liver, and are a major component of human skin oils (Wikipedia). De novo biosynthesis of triglycerides is also known as the phosphatidic acid pathway, and it is mainly associated with the liver and adipose tissue. All membrane-localized enzymes are coloured dark green in the image. First, dihydroxyacetone phosphate (or glycerone phosphate) from glycolysis is used by the cytosolic enzyme glycerol-3-phosphate dehydrogenase [NAD(+)] to synthesize sn-glycerol 3-phosphate. Second, the mitochondrial outer membrane enzyme glycerol-3-phosphate acyltransferase esterifies an acyl-group to the sn-1 position of sn-glycerol 3-phosphate to form 1-acyl-sn-glycerol 3-phosphate (lysophosphatidic acid or LPA). The next three steps are localized to the endoplasmic reticulum membrane. The enzyme 1-acyl-sn-glycerol-3-phosphate acyltransferase converts LPA into phosphatidic acid (1,2-diacyl-sn-glycerol 3-phosphate) by esterifying an acyl-group to the sn-2 position of the glycerol backbone. Next, magnesium-dependent phosphatidate phosphatase catalyzes the conversion of phosphatidic acid into diacylglycerol. Last, the enzyme diacylglycerol O-acyltransferase synthesizes triacylglycerol from diacylglycerol and a fatty acyl-CoA.

Proteins
Diacylglycerol O-acyltransferase 1 (Dgat1, Q9Z2A7); Glycerol-3-phosphate acyltransferase 1, mitochondrial (Gpam, Q61586); Phosphatidate phosphatase LPIN1 (Lpin1, Q91ZP3); 1-acyl-sn-glycerol-3-phosphate acyltransferase beta (Agpat2, Q8K3K7); Glycerol-3-phosphate dehydrogenase [NAD(+)], cytoplasmic (Gpd1, P13707)

Metabolites
Coenzyme A; DG(21:0/14:0/0:0); Dihydroxyacetone phosphate; Glycerol 3-phosphate; Heneicosanoyl-CoA; Hydrogen Ion; LPA(21:0/0:0); NAD; NADH; PA(21:0/14:0); Phosphate; TG(21:0/14:0/14:0); Tetradecanoyl-CoA; Water

Reactions and transport
1. NADH + Dihydroxyacetone phosphate + Hydrogen Ion => NAD + Glycerol 3-phosphate; enzyme: Glycerol-3-phosphate dehydrogenase [NAD(+)], cytoplasmic (Gpd1)
2. Heneicosanoyl-CoA + Glycerol 3-phosphate => Coenzyme A + LPA(21:0/0:0); enzyme: Glycerol-3-phosphate acyltransferase 1, mitochondrial (Gpam)
3. Transport: LPA(21:0/0:0) [Mitochondrial Outer Membrane] => LPA(21:0/0:0) [Endoplasmic Reticulum Membrane]
4. LPA(21:0/0:0) + Tetradecanoyl-CoA => Coenzyme A + PA(21:0/14:0); enzyme: 1-acyl-sn-glycerol-3-phosphate acyltransferase beta (Agpat2)
5. Water + PA(21:0/14:0) => DG(21:0/14:0/0:0) + Phosphate; enzyme: Phosphatidate phosphatase LPIN1 (Lpin1)
6. DG(21:0/14:0/0:0) + Tetradecanoyl-CoA => Coenzyme A + TG(21:0/14:0/14:0); enzyme: Diacylglycerol O-acyltransferase 1 (Dgat1)

Linked pathways
Glycolysis via Dihydroxyacetone phosphate

References
PMID 8944226, PMID 3027100, PMID 3755721, PMID 3015943, PMID 11792863, PMID 11138012, PMID 16141072